Sulfur relay system - Heyndrickxia coagulans 36D1
KEGG pathway bag04122
Organism: Heyndrickxia coagulans 36D1 (Prokaryotes > Bacteria > Bacilli > Heyndrickxia)
Genes are placed on KEGG's reference pathway by orthology. The organism may not use every step.
Class: Genetic Information Processing > Folding, sorting and degradation

Interactions and regulation (reference wiring, genes placed by orthology)
  Key: -> activation, -| inhibition, => induced expression, =| repressed expression, --- binding, -+- dissociation, ..> indirect effect, -/- lost interaction, ... state change.
  Bcoa_2474 [moaD] --- Bcoa_2476 [moeB]
  Bcoa_2474 [moaD] -> Bcoa_2473 [MOCS2B]
  Bcoa_0747 [iscS]/Bcoa_2691 [iscS]/Bcoa_2491 [iscS] -> Bcoa_2476 [moeB]
  Bcoa_0747 [iscS]/Bcoa_2691 [iscS]/Bcoa_2491 [iscS] -> Bcoa_2492 [thiI]

Genes
  Bcoa_0747: aminotransferase class V [K04487; EC 2.8.1.7]
  Bcoa_2691: aminotransferase class V [K04487; EC 2.8.1.7]
  Bcoa_2491: aminotransferase class V [K04487; EC 2.8.1.7]
  Bcoa_2692: tRNA (5-methylaminomethyl-2-thiouridylate)-methyltransferase [K00566; EC 2.8.1.13]
  Bcoa_2473: molybdopterin biosynthesis MoaE protein [K03635; EC 2.8.1.12]
  Bcoa_2468: molybdenum cofactor biosynthesis protein A [K03639; EC 4.1.99.22]
  Bcoa_2474: molybdopterin converting factor, subunit 1 [K03636]
  Bcoa_2476: UBA/THIF-type NAD/FAD binding protein [K21029; EC 2.7.7.80]
  Bcoa_2475: molybdenum cofactor biosynthesis protein C [K03637; EC 4.6.1.17]
  Bcoa_2469: molybdenum cofactor synthesis domain protein [K03638; EC 2.7.7.75]
  Bcoa_2492: thiamine biosynthesis/tRNA modification protein ThiI [K03151; EC 2.8.1.4]
